Inorganic Ion Transport and Metabolism in an organism or community that the file does not name
Subsystem of lane122s000605_bin.3.p (franciscozorrilla/soil_auxo), a genome-scale metabolic model of an organism or community that the file does not name. It holds 36 reactions and 28 genes.
The model file names no subsystems; reactions are grouped by the subsystem or pathway that their identifiers have in BiGG, VMH, KEGG or MetaCyc, so a group may be only a fragment of its pathway.

- Chloride [periplasm] → Chloride [cytosol]. Chloride ion transport in via diffusion (periplasm), no gene assigned.
- Co2+ [cytosol] + H+ [periplasm] → Co2+ [periplasm] + H+ [cytosol]. Cobalt (Co+2) transport out via proton antiport (periplasm), encoded by NODE_305_length_4429_cov_1_339154_3.
- Reduced FMN + Isethionic acid + O2 → FMN C17H19N4O9P + Glycolaldehyde + H2O + H+ + Sulfite in the cytosol. FMNH2-dependent monooxygenase (EC 1.14.14.5), encoded by NODE_558_length_3344_cov_1_854607_2.
- Reduced FMN + Methanesulfonate + O2 → Formaldehyde + FMN C17H19N4O9P + H2O + H+ + Sulfite in the cytosol. FMNH2-dependent monooxygenase (methanesulfonate) (EC 1.14.14.34, 1.14.14.5), encoded by NODE_558_length_3344_cov_1_854607_2.
- Ethanesulfonate + Reduced FMN + O2 → Acetaldehyde + FMN C17H19N4O9P + H2O + H+ + Sulfite in the cytosol. FMNH2-dependent monooxygenase (ethanesulfonate), encoded by NODE_558_length_3344_cov_1_854607_2.
- Butanesulfonate + Reduced FMN + O2 → Butanal + FMN C17H19N4O9P + H2O + H+ + Sulfite in the cytosol. FMNH2-dependent monooxygenase (butanesulfonate) (EC 1.14.14.5), encoded by NODE_558_length_3344_cov_1_854607_2.
- Reduced FMN + O2 + Sulfoacetate → FMN C17H19N4O9P + Glyoxylate + H2O + H+ + Sulfite in the cytosol. FMNH2-dependent monooxygenase (sulfoacetate), encoded by NODE_558_length_3344_cov_1_854607_2.
- ATP [cytosol] + Fe-enterobactin [periplasm] + H2O [cytosol] → ADP [cytosol] + Fe-enterobactin [cytosol] + H+ [cytosol] + Phosphate [cytosol]. Fe-enterobactin transport via ABC system (periplasm) (EC 3.6.3.34), encoded by NODE_933_length_2379_cov_1_303215_1.
- 2 Fe-enterobactin + Reduced FMN → 2 Enterochelin + 2 Fe2+ + FMN C17H19N4O9P + 2 H+ in the cytosol. Fe-enterobactin reduction (Fe(III)-unloading), no gene assigned.
- Fe2+ [cytosol] + H+ [periplasm] → Fe2+ [periplasm] + H+ [cytosol]. Iron (Fe+2) transport out via proton antiport (periplasm), encoded by NODE_305_length_4429_cov_1_339154_3.
- ATP [cytosol] + Fe2+ [periplasm] + H2O [cytosol] → ADP [cytosol] + Fe2+ [cytosol] + H+ [cytosol] + Phosphate [cytosol]. Iron (II) transport via ABC system (periplasm), encoded by NODE_342_length_4230_cov_1_415362_2.
- Enterochelin [periplasm] + H+ [periplasm] → Enterochelin [extracellular space] + H+ [cytosol]. Enterochelin transport (secretion periplasm), no gene assigned.
- Hydrogen sulfide + 2 O2 → 2 H+ + Sulfate in the cytosol. Hydrogen sulfide oxidation, spontaneous (no gene).
- H+ [periplasm] + Mercury charged 2 [cytosol] → H+ [cytosol] + Mercury charged 2 [periplasm]. Mercury (Hg+2) transport out via proton antiport (periplasm), encoded by NODE_305_length_4429_cov_1_339154_3.
- ATP [cytosol] + H2O [cytosol] + Magnesium [periplasm] → ADP [cytosol] + H+ [cytosol] + Magnesium [cytosol] + Phosphate [cytosol]. Magnesium (Mg+2) ABC transporter (ubtake, periplasm) (EC 3.6.3.2), encoded by NODE_370_length_4093_cov_1_280378_3.
- ATP [cytosol] + H2O [cytosol] + Molybdate [periplasm] → ADP [cytosol] + H+ [cytosol] + Molybdate [cytosol] + Phosphate [cytosol]. Molybdate transport via ABC system (periplasm) (EC 3.6.3.29), encoded by NODE_1269_length_1960_cov_1_191715_5 or NODE_425_length_3797_cov_1_257258_2 or (NODE_1269_length_1960_cov_1_191715_5 and NODE_997_length_2302_cov_1_155506_2) or (NODE_2155_length_603_cov_0_642586_1 and NODE_425_length_3797_cov_1_257258_2).
- Ammonium [periplasm] ⇌ Ammonium [cytosol]. Ammonia reversible transport (periplasm), spontaneous (no gene).
- Nitric oxide [periplasm] ⇌ Nitric oxide [cytosol]. NO transport (diffusion), spontaneous (no gene).
- O2 [periplasm] ⇌ O2 [cytosol]. O2 transport via diffusion (periplasm), spontaneous (no gene).
- ATP [cytosol] + H2O [cytosol] + Phosphate [periplasm] → ADP [cytosol] + H+ [cytosol] + 2 Phosphate [cytosol]. Phosphate transport via ABC system (uptake, periplasm) (EC 3.6.3.27), encoded by NODE_2176_length_588_cov_2_242661_1.
- ATP [cytosol] + H2O [cytosol] + Salmochelin-S4-Fe-III [periplasm] → ADP [cytosol] + H+ [cytosol] + Phosphate [cytosol] + Salmochelin-S4-Fe-III [cytosol]. Salmochelin S4 Fe III transport via ABC system periplasm, encoded by NODE_933_length_2379_cov_1_303215_1.
- Reduced FMN + 2 Salmochelin-S4-Fe-III → 2 Fe2+ + FMN C17H19N4O9P + 4 H+ + 2 Salmochelin-S4 in the cytosol. Salmochelin S4 Fe III reduction Fe III unloading, no gene assigned.
- H+ [periplasm] + Salmochelin-S4 [periplasm] → H+ [cytosol] + Salmochelin-S4 [extracellular space]. Salmochelin S4 transport secretion periplasm, no gene assigned.
- ATP [cytosol] + H2O [cytosol] + Sulfate [periplasm] → ADP [cytosol] + H+ [cytosol] + Phosphate [cytosol] + Sulfate [cytosol]. Sulfate transport via ABC system (periplasm) (EC 3.6.3.25), encoded by NODE_1269_length_1960_cov_1_191715_5 or NODE_425_length_3797_cov_1_257258_2 or (NODE_1269_length_1960_cov_1_191715_5 and NODE_997_length_2302_cov_1_155506_2) or (NODE_2155_length_603_cov_0_642586_1 and NODE_425_length_3797_cov_1_257258_2).
- ATP [cytosol] + H2O [cytosol] + Thiosulfate [periplasm] → ADP [cytosol] + H+ [cytosol] + Phosphate [cytosol] + Thiosulfate [cytosol]. Thiosulfate transport via ABC system (periplasm) (EC 3.6.3.25), encoded by NODE_425_length_3797_cov_1_257258_2 or (NODE_2155_length_603_cov_0_642586_1 and NODE_425_length_3797_cov_1_257258_2).
- Cadmium [cytosol] + H+ [periplasm] → Cadmium [periplasm] + H+ [cytosol]. Cadmium (Cd+2) transport out via proton antiport (periplasm), encoded by NODE_305_length_4429_cov_1_339154_3.
- Cadmium [periplasm] → Cadmium [cytosol]. Cadmium (+2) transport in via permease (no H+), no gene assigned.
- ATP [cytosol] + H2O [cytosol] + Potassium [periplasm] → ADP [cytosol] + H+ [cytosol] + Potassium [cytosol] + Phosphate [cytosol]. Potassium ABC transporter (periplasm) (EC 3.6.3.10, 3.6.3.12), encoded by NODE_1316_length_1915_cov_1_699674_1 and NODE_1644_length_1570_cov_0_833891_2.
- H+ [periplasm] + Potassium [cytosol] → H+ [cytosol] + Potassium [periplasm]. Potassium transport out via proton antiport (periplasm), encoded by NODE_137_length_5838_cov_1_628363_1 or NODE_739_length_2776_cov_1_234161_3.
- H+ [periplasm] + Potassium [periplasm] → H+ [cytosol] + Potassium [cytosol]. Potassium transport in via proton symport (periplasm), encoded by NODE_129_length_5963_cov_1_869861_5 or NODE_398_length_3970_cov_1_639353_4.
- H+ [periplasm] + Manganese [cytosol] → H+ [cytosol] + Manganese [periplasm]. Manganese (Mn+2) transport out via proton antiport (periplasm), encoded by NODE_305_length_4429_cov_1_339154_3.
- ATP [cytosol] + H2O [cytosol] + Manganese [periplasm] → ADP [cytosol] + H+ [cytosol] + Manganese [cytosol] + Phosphate [cytosol]. Manganese Mn2 transport via ABC system periplasm (EC 3.6.3.35), encoded by (NODE_46_length_8114_cov_1_888640_5 and NODE_46_length_8114_cov_1_888640_6) or (NODE_659_length_3011_cov_2_483981_1 and NODE_659_length_3011_cov_2_483981_2) or (NODE_46_length_8114_cov_1_888640_4 and NODE_46_length_8114_cov_1_888640_5 and NODE_46_length_8114_cov_1_888640_6).
- H+ [periplasm] + Nickel [cytosol] → H+ [cytosol] + Nickel [periplasm]. Nickle (Ni+2) transport out via proton antiport (periplasm), encoded by NODE_305_length_4429_cov_1_339154_3.
- ATP [cytosol] + H2O [cytosol] + Nickel [periplasm] → ADP [cytosol] + H+ [cytosol] + Nickel [cytosol] + Phosphate [cytosol]. Nickel transport via ABC system (uptake, periplasm) (EC 3.6.3.24), encoded by (NODE_161_length_5604_cov_1_437127_2 and NODE_48_length_8040_cov_2_037925_2) or (NODE_48_length_8040_cov_2_037925_2 and NODE_64_length_7510_cov_1_145702_4) or (NODE_2192_length_572_cov_0_678788_2 and NODE_618_length_3149_cov_1_055339_2 and NODE_90_length_6791_cov_1_302502_5).
- H+ [periplasm] + Zinc [cytosol] → H+ [cytosol] + Zinc [periplasm]. Zinc (Zn+2) transport out via proton antiport (periplasm), encoded by NODE_305_length_4429_cov_1_339154_3.
- ATP [cytosol] + H2O [cytosol] + Zinc [periplasm] → ADP [cytosol] + H+ [cytosol] + Phosphate [cytosol] + Zinc [cytosol]. Zinc (Zn+2) transport via ABC system (periplasm) (EC 3.6.3.5), encoded by NODE_228_length_4970_cov_1_887799_2 or (NODE_228_length_4970_cov_1_887799_2 and NODE_659_length_3011_cov_2_483981_2) or (NODE_659_length_3011_cov_2_483981_1 and NODE_659_length_3011_cov_2_483981_2).